Pathway: Tropane, piperidine and pyridine alkaloid biosynthesis - Acinetobacter sp. C32I
KEGG pathway accx00960
Organism: Acinetobacter sp. C32I
Projected from a reference pathway through KEGG orthologs, so not all of it need apply to this organism.
Only part of this genome's gene assignments is listed here.
Class: Metabolism > Biosynthesis of other secondary metabolites

Reactions
- Cadaverine => 5-Aminopentanal. Cadaverine + H2O + Oxygen <=> 5-Aminopentanal + Ammonia + Hydrogen peroxide (R06740, EC 1.4.3.21). Catalysed by primary-amine oxidase: tynA (NDN13_09005).
- L-Phenylalanine <=> Phenylpyruvate. L-Phenylalanine + 2-Oxoglutarate <=> Phenylpyruvate + L-Glutamate (R00694, EC 2.6.1.9). Catalysed by histidinol-phosphate aminotransferase: hisC (NDN13_10840).
- N-Methylputrescine => 1-Methylpyrrolinium. N-Methylputrescine + Oxygen + H+ <=> 1-Methylpyrrolinium + Hydrogen peroxide + Ammonia (R04027, EC 1.4.3.21). Catalysed by primary-amine oxidase: tynA.
